Starch and sucrose metabolism in an organism or community that the file does not name
Subsystem of P2_D12 (Mvgnu/glyclact), a genome-scale metabolic model of an organism or community that the file does not name. It holds 11 reactions and 10 genes.
The model file names no subsystems; reactions are grouped by the subsystem or pathway that their identifiers have in BiGG, VMH, KEGG or MetaCyc, so a group may be only a fragment of its pathway.

reaction | equation | compartment | EC | gene rule | PMID
6PHBG_2 | Cellobiose 6 phosphate C12H21O14P + H2O -> D-Glucose 6-phosphate + D-Glucose + 2 H+ | cytosol | - | JOLBCOOK_02299 or JOLBCOOK_03460 or JOLBCOOK_04022 | -
Beta-fructofuranosidase | H2O + Alpha,alpha'-Trehalose 6-phosphate <-> D-Fructose + D-Glucose 6-phosphate | cytosol | - | JOLBCOOK_03560 | -
Maltose 6  phosphate glucosidase | H2O + Maltose 6'-phosphate <-> D-Glucose 6-phosphate + D-Glucose | cytosol | 3.2.1.122 | JOLBCOOK_04022 | -
Beta-glucosidase | Cellobiose + H2O <-> 2 D-Glucose | cytosol | 3.2.1.21, 3.2.1.74 | JOLBCOOK_00757 or JOLBCOOK_02281 | -
RXN-12960 | ATP + Maltose <-> ADP + H+ + Alpha-maltose 1-phosphate | cytosol | - | JOLBCOOK_03371 | -
Maltosyltransferase  4 units specific | 2 Alpha-maltose 1-phosphate -> Glycogen 4 units linear glucan + 2 Phosphate | cytosol | - | - | -
1 4 alpha glucan branching enzyme  glyg4n   bglyg4n | Glycogen 4 units linear glucan -> Branching glycogen 4 units | cytosol | - | - | -
Glycogen debranching enzyme  bglyg4n   glyg4n | Branching glycogen 4 units -> Glycogen 4 units linear glucan | cytosol | - | JOLBCOOK_00497 | -
Isoamylase | Branching glycogen 4 units + H2O -> Maltotetraose | cytosol | - | JOLBCOOK_00497 | -
Alpha glucosidase | H2O + Maltose -> 2 D-Glucose | cytosol | 3.2.1.20 | JOLBCOOK_03400 | -
MNXR86162 | Maltose + Phosphate -> H2O + Maltose 6'-phosphate | cytosol | - | JOLBCOOK_03324 | -

Genes: JOLBCOOK_02299, JOLBCOOK_03460, JOLBCOOK_04022, JOLBCOOK_00757, JOLBCOOK_02281, JOLBCOOK_03560, JOLBCOOK_00497, JOLBCOOK_03371, JOLBCOOK_03400, JOLBCOOK_03324